# Cardiolipin Biosynthesis CL(18:1(11Z)/18:1(11Z)/18:1(11Z)/18:2(9Z,12Z)) (SMP0094011, PW095032)

Organism: Rattus norvegicus
Category: Metabolic

## Steps
1. NADH + Dihydroxyacetone phosphate + Hydrogen Ion => NAD + Glycerol 3-phosphate; catalyst: Glycerol-3-phosphate dehydrogenase [NAD(+)], cytoplasmic (Gpd1l)
2. Glycerol 3-phosphate + cis-Vaccenoyl-CoA => Coenzyme A + LPA(18:1(11Z)/0:0); catalyst: Glycerol-3-phosphate acyltransferase 2, mitochondrial (Gpat2)
3. LPA(18:1(11Z)/0:0) + cis-Vaccenoyl-CoA => Coenzyme A + PA(18:1(11Z)/18:1(11Z)); catalyst: 1-acylglycerol-3-phosphate O-acyltransferase 1
4. Transport: PA(18:1(11Z)/18:1(11Z)) [Mitochondrial Outer Membrane] => PA(18:1(11Z)/18:1(11Z)) [Mitochondrial Inner Membrane]
5. Cytidine triphosphate + PA(18:1(11Z)/18:1(11Z)) => Pyrophosphate + CDP-DG(18:1(11Z)/18:1(11Z)); catalyst: Phosphatidate cytidylyltransferase (Cds2); EC 2.7.7.41
6. CDP-DG(18:1(11Z)/18:1(11Z)) + Glycerol 3-phosphate => Cytidine monophosphate + PGP(18:1(11Z)/18:1(11Z)); catalyst: CDP-diacylglycerol--glycerol-3-phosphate 3-phosphatidyltransferase (Pgs1); EC 2.7.8.5
7. Water + PGP(18:1(11Z)/18:1(11Z)) => Phosphate + PG(18:1(11Z)/18:1(11Z)); catalyst: Phosphatidylglycerophosphatase and protein-tyrosine phosphatase 1 (Ptpmt1)
8. CDP-DG(18:1(11Z)/18:2(9Z,12Z)) + PG(18:1(11Z)/18:1(11Z)) => Cytidine monophosphate + CL(18:1(11Z)/18:1(11Z)/18:1(11Z)/18:2(9Z,12Z)); catalyst: Cardiolipin synthase (CMP-forming) (Crls1)

## Linked pathways
Glycolysis via Dihydroxyacetone phosphate

## Proteins
Phosphatidate cytidylyltransferase (Cds2, G3V8W2); Phosphatidylglycerophosphatase and protein-tyrosine phosphatase 1 (Ptpmt1, G3V7B6); CDP-diacylglycerol--glycerol-3-phosphate 3-phosphatidyltransferase (Pgs1, D4A5W8); Cardiolipin synthase (CMP-forming) (Crls1, Q5U2V5); Glycerol-3-phosphate dehydrogenase [NAD(+)] (Gpd1l, D3ZAP9); Glycerol-3-phosphate acyltransferase 2, mitochondrial (Gpat2, D3ZI76); 1-acylglycerol-3-phosphate O-acyltransferase 1

## Metabolites
CDP-DG(18:1(11Z)/18:1(11Z)); CDP-DG(18:1(11Z)/18:2(9Z,12Z)); CL(18:1(11Z)/18:1(11Z)/18:1(11Z)/18:2(9Z,12Z)); Coenzyme A; Cytidine monophosphate; Cytidine triphosphate; Dihydroxyacetone phosphate; Glycerol 3-phosphate; Hydrogen Ion; LPA(18:1(11Z)/0:0); NAD; NADH; PA(18:1(11Z)/18:1(11Z)); PG(18:1(11Z)/18:1(11Z)); PGP(18:1(11Z)/18:1(11Z)); Phosphate; Pyrophosphate; Water; cis-Vaccenoyl-CoA

## Description
Cardiolipin (CL) is an important component of the inner mitochondrial membrane where it constitutes about 20% of the total lipid composition. It is essential for the optimal function of numerous enzymes that are involved in mitochondrial energy metabolism (Wikipedia). Cardiolipin biosynthesis occurs mainly in the mitochondria, but there also exists an alternative synthesis route for CDP-diacylglycerol that takes place in the endoplasmic reticulum. This second route may supplement this pathway. All membrane-localized enzymes are coloured dark green in the image. First, dihydroxyacetone phosphate (or glycerone phosphate) from glycolysis is used by the cytosolic enzyme glycerol-3-phosphate dehydrogenase [NAD(+)] to synthesize sn-glycerol 3-phosphate. Second, the mitochondrial outer membrane enzyme glycerol-3-phosphate acyltransferase esterifies an acyl-group to the sn-1 position of sn-glycerol 3-phosphate to form 1-acyl-sn-glycerol 3-phosphate (lysophosphatidic acid or LPA). Third, the enzyme 1-acyl-sn-glycerol-3-phosphate acyltransferase converts LPA into phosphatidic acid (PA or 1,2-diacyl-sn-glycerol 3-phosphate) by esterifying an acyl-group to the sn-2 position of the glycerol backbone. PA is then transferred to the inner mitochondrial membrane to continue cardiolipin synthesis. Fourth, magnesium-dependent phosphatidate cytidylyltransferase catalyzes the conversion of PA into CDP-diacylglycerol. Fifth, CDP-diacylglycerol--glycerol-3-phosphate 3-phosphatidyltransferase synthesizes phosphatidylglycerophosphate (PGP). Sixth, phosphatidylglycerophosphatase and protein-tyrosine phosphatase dephosphorylates PGP to form phosphatidylglycerol (PG). Last, cardiolipin synthase catalyzes the synthesis of cardiolipin by transferring a phosphatidyl group from a second CDP-diacylglycerol to PG. It requires a divalent metal cation cofactor.